A KEGG organism pathway
Organism: Rhodococcoides fascians PBTS 2 (Prokaryotes > Bacteria > Actinomycetota > Rhodococcoides)
Genes are placed on KEGG's reference pathway by orthology. The organism may not use every step.

Reactions
* Formaldehyde => Formate. Formaldehyde + NAD+ + H2O <=> Formate + NADH + H+ (R00604, EC 1.2.1.46). Catalysed by glutathione-independent formaldehyde dehydrogenase: fdhA (A3Q41_02990).
* Formaldehyde => Formate. 2 Formaldehyde + H2O <=> Formate + Methanol (R00614, EC 1.2.98.1). Catalysed by formaldehyde dismutase / methanol dehydrogenase: A3Q41_03101.
* Chloroacetaldehyde => Chloroacetic acid. Chloroacetaldehyde + NAD+ + H2O <=> Chloroacetic acid + NADH + H+ (R05286, EC 1.2.1.3). Catalysed by aldehyde dehydrogenase (NAD+): styD_2 (A3Q41_02910).
* Chloroacetic acid => Glycolate. Chloroacetic acid + H2O <=> Glycolate + Hydrochloric acid (R05287, EC 3.8.1.2). Catalysed by 2-haloacid dehalogenase: dehH2 (A3Q41_00259), dhlB (A3Q41_03335).
* trans-3-Chloro-2-propene-1-ol => trans-3-Chloroallyl aldehyde. trans-3-Chloro-2-propene-1-ol + NAD+ <=> trans-3-Chloroallyl aldehyde + NADH + H+ (R05233, EC 1.1.1.1). Catalysed by alcohol dehydrogenase, propanol-preferring: adhA_3 (A3Q41_02214), adhT_2 (A3Q41_02224), adh_1 (A3Q41_02360).
* trans-3-Chloroallyl aldehyde => trans-3-Chloroacrylic acid. trans-3-Chloroallyl aldehyde + H2O <=> trans-3-Chloroacrylic acid + 2 H+ (R05237, EC 1.2.1.3). Catalysed by aldehyde dehydrogenase (NAD+): styD_2.
* cis-3-Chloro-2-propene-1-ol => cis-3-Chloroallyl aldehyde. cis-3-Chloro-2-propene-1-ol + NAD+ <=> cis-3-Chloroallyl aldehyde + NADH + H+ (R05234, EC 1.1.1.1). Catalysed by alcohol dehydrogenase, propanol-preferring: adhA_3, adhT_2, adh_1.
* cis-3-Chloroallyl aldehyde => cis-3-Chloroacrylic acid. cis-3-Chloroallyl aldehyde + H2O <=> cis-3-Chloroacrylic acid + 2 H+ (R05238, EC 1.2.1.3). Catalysed by aldehyde dehydrogenase (NAD+): styD_2.

The pathway described above: Chloroalkane and chloroalkene degradation - Rhodococcoides fascians PBTS 2
KEGG pathway rhs00625
Class: Metabolism > Xenobiotics biodegradation and metabolism
